Pseudomonas_E_iridis_S35_bc30_testmultiplegenomes (TheMEMOLab/SalmonMicrobialGenomeAtlas_SMGA): Histidine metabolism
Organism: an organism or community that the file does not name
17 reactions and 25 genes.

reaction | equation | compartment | EC | gene rule | PMID
ATPPRT: ATP phosphoribosyltransferase | ATP + 5-Phospho-alpha-D-ribose 1-diphosphate => Diphosphate + 1-(5-Phosphoribosyl)-ATP | cytosol | 2.4.2.17 | Pseudomonas_E_iridis_S35_bc30__testmultiplegenomes.RAST.CDS.4978 or Pseudomonas_E_iridis_S35_bc30__testmultiplegenomes.RAST.CDS.4632 | -
PRATPP: phosphoribosyl-ATP pyrophosphatase | H2O + 1-(5-Phosphoribosyl)-ATP => H+ + Diphosphate + 1-(5-Phosphoribosyl)-AMP | cytosol | 3.6.1.31 | Pseudomonas_E_iridis_S35_bc30__testmultiplegenomes.RAST.CDS.5143 | -
PRAMPC: phosphoribosyl-AMP cyclohydrolase | H2O + 1-(5-Phosphoribosyl)-AMP => 1-(5-Phosphoribosyl)-5-[(5-phosphoribosylamino)methylideneamino]imidazole-4-carboxamide | cytosol | 3.5.4.19 | Pseudomonas_E_iridis_S35_bc30__testmultiplegenomes.RAST.CDS.5142 | -
PRMICI: 1-(5-phosphoribosyl)-5-[(5-phosphoribosylamino)methylideneamino)imidazole-4-carboxamide isomerase | 1-(5-Phosphoribosyl)-5-[(5-phosphoribosylamino)methylideneamino]imidazole-4-carboxamide <=> 5-[(5-phospho-1-deoxyribulos-1-ylamino)methylideneamino]-1-(5-phosphoribosyl)imidazole-4-carboxamide | cytosol | 5.3.1.16 | Pseudomonas_E_iridis_S35_bc30__testmultiplegenomes.RAST.CDS.5202 | -
IG3PS: Imidazole-glycerol-3-phosphate synthase | L-glutamine + 5-[(5-phospho-1-deoxyribulos-1-ylamino)methylideneamino]-1-(5-phosphoribosyl)imidazole-4-carboxamide => 5-Amino-1-(5-Phospho-D-ribosyl)imidazole-4-carboxamide + D-erythro-1-(Imidazol-4-yl)glycerol 3-phosphate + L-glutamate + H+ | cytosol | 2.4.2.-, 4.1.3.-, 4.3.2. | Pseudomonas_E_iridis_S35_bc30__testmultiplegenomes.RAST.CDS.5204 or Pseudomonas_E_iridis_S35_bc30__testmultiplegenomes.RAST.CDS.5201 | -
IGPDH: imidazoleglycerol-phosphate dehydratase | D-erythro-1-(Imidazol-4-yl)glycerol 3-phosphate => H2O + 3-(Imidazol-4-yl)-2-oxopropyl phosphate | cytosol | 4.2.1.19 | Pseudomonas_E_iridis_S35_bc30__testmultiplegenomes.RAST.CDS.5205 | -
HSTPTr: Histidinol-phosphate aminotransferase (EC 2.6.1.9) | 2-Oxoglutarate + L-Histidinol phosphate <=> L-glutamate + 3-(Imidazol-4-yl)-2-oxopropyl phosphate | cytosol | 2.6.1.9 | Pseudomonas_E_iridis_S35_bc30__testmultiplegenomes.RAST.CDS.1472 and Pseudomonas_E_iridis_S35_bc30__testmultiplegenomes.RAST.CDS.4630 | -
NFORGLUAH: Nforglu[c] amidohydrolase | H2O + N-Formyl-L-glutamate <=> Formate + L-glutamate | cytosol | 3.5.1.68 | Pseudomonas_E_iridis_S35_bc30__testmultiplegenomes.RAST.CDS.5157 | -
HISTP: histidinol-phosphatase | H2O + L-Histidinol phosphate => L-Histidinol + phosphate | cytosol | 3.1.3.15 | Pseudomonas_E_iridis_S35_bc30__testmultiplegenomes.RAST.CDS.5505 | -
HISTDOX: L-histidinol:NAD+ oxidoreductase | L-Histidinol + NAD+ <=> H+ + L-Histidinal + NADH | cytosol | - | Pseudomonas_E_iridis_S35_bc30__testmultiplegenomes.RAST.CDS.4631 | -
HISTLOX: L-histidinal:NAD+ oxidoreductase | H2O + L-Histidinal + NAD+ => 2 H+ + L-histidine + NADH | cytosol | - | Pseudomonas_E_iridis_S35_bc30__testmultiplegenomes.RAST.CDS.4631 | -
HISD: Histidase | L-histidine => Ammonium + Urocanate | cytosol | - | Pseudomonas_E_iridis_S35_bc30__testmultiplegenomes.RAST.CDS.5160 or Pseudomonas_E_iridis_S35_bc30__testmultiplegenomes.RAST.CDS.5159 | -
URCN: Urocanase | H2O + Urocanate => 4-Imidazolone-5-propanoate | cytosol | 4.2.1.49 | Pseudomonas_E_iridis_S35_bc30__testmultiplegenomes.RAST.CDS.5165 | -
IZPN: Imidazolonepropionase | 4-Imidazolone-5-propanoate + H2O => N-Formimidoyl-L-glutamate + H+ | cytosol | 3.5.2, 3.5.2.7 | Pseudomonas_E_iridis_S35_bc30__testmultiplegenomes.RAST.CDS.5158 | -
NFLGLNH: N-Formimino-L-glutamate iminohydrolase | N-Formimidoyl-L-glutamate + H2O + H+ <=> N-Formyl-L-glutamate + Ammonium | cytosol | - | Pseudomonas_E_iridis_S35_bc30__testmultiplegenomes.RAST.CDS.5168 | -
IMACTD: Imidazole Acetaldeyde Dehydrogenase | H2O + imidazole-4-acetaldehyde + NAD+ => 2 H+ + imidazol-4-ylacetate + NADH | cytosol | 1.2.1.3 | Pseudomonas_E_iridis_S35_bc30__testmultiplegenomes.RAST.CDS.130 or Pseudomonas_E_iridis_S35_bc30__testmultiplegenomes.RAST.CDS.498 or Pseudomonas_E_iridis_S35_bc30__testmultiplegenomes.RAST.CDS.2241 or Pseudomonas_E_iridis_S35_bc30__testmultiplegenomes.RAST.CDS.3476 or Pseudomonas_E_iridis_S35_bc30__testmultiplegenomes.RAST.CDS.5739 | -
INHINDH: iad[c] amidohydrolase | H2O + Indole-3-acetamide => indole-3-acetate + Ammonium | cytosol | - | Pseudomonas_E_iridis_S35_bc30__testmultiplegenomes.RAST.CDS.323 or Pseudomonas_E_iridis_S35_bc30__testmultiplegenomes.RAST.CDS.903 | -